CL_bin_4_pep (JianfengLiu1/Biohydrogen_GEMs_iMeta): Citric Acid Cycle
Organism: an organism or community that the file does not name
8 reactions and 7 genes.
The model file names no subsystems; reactions are grouped by the subsystem or pathway that their identifiers have in BiGG, VMH, KEGG or MetaCyc, so a group may be only a fragment of its pathway.

1. Citrate synthase (CS), EC 2.3.3.1, 2.3.3.16, 2.3.3.3
   Acetyl-CoA + H2O + Oxaloacetate -> Citrate + CoA + H+  (cytosol)
   Genes: CL_bin_4_GM001698

2. Aconitate hydratase (ACONT), EC 4.2.1.3
   Citrate <-> Isocitrate  (cytosol)
   Genes: CL_bin_4_GM001699

3. Aconitase (half-reaction B, Isocitrate hydro-lyase) (ACONTb), EC 4.2.1.3
   Cis-Aconitate + H2O <-> Isocitrate  (cytosol)
   Genes: CL_bin_4_GM001699

4. Isocitrate dehydrogenase (NADP) (ICDHyr), EC 1.1.1.42
   Isocitrate + NADP+ <-> 2-Oxoglutarate + CO2 + NADPH  (cytosol)
   Genes: CL_bin_4_GM001945

5. 2-Oxogluterate dehydrogenase (AKGDH), EC 1.2.1.52, 1.2.4.2, 1.8.1.4, 2.3.1.61
   2-Oxoglutarate + CoA + NAD+ -> CO2 + NADH + Succinyl-CoA  (cytosol)
   Genes: CL_bin_4_GM001861

6. Aconitase (half-reaction A, Citrate hydro-lyase) (ACONTa), EC 4.2.1.3
   Citrate <-> Cis-Aconitate + H2O  (cytosol)
   Genes: CL_bin_4_GM001699

7. Fumarase (FUM), EC 4.2.1.2
   Fumarate + H2O <-> L-Malate  (cytosol)
   Genes: CL_bin_4_GM000538 or (CL_bin_4_GM000538 and CL_bin_4_GM000539)

8. Succinate dehydrogenase (SUCD1), EC 1.3.5.1
   FADH2 + Fumarate -> FAD + Succinate  (cytosol)
   Genes: CL_bin_4_GM000285

Genes: CL_bin_4_GM001699, CL_bin_4_GM001861, CL_bin_4_GM001698, CL_bin_4_GM000538, CL_bin_4_GM000539, CL_bin_4_GM001945, CL_bin_4_GM000285